Gut microbiome atlas model msp_0720: Arginine and proline metabolism
Organism: [Clostridium] sp. CAG:1024 (metagenomic species pangenome msp_0720)
19 reactions.
The model file names no subsystems; reactions are grouped by the subsystem or pathway that their identifiers have in BiGG, VMH, KEGG or MetaCyc, so a group may be only a fragment of its pathway.

- H2O + L-Arginine -> NH3 + Citrulline in the cytosol. L-Arginine iminohydrolase (EC 3.5.3.6), no gene assigned.
- L-Arginine + H+ -> CO2 + Agmatine in the cytosol. L-Arginine carboxy-lyase (EC 4.1.1.19), no gene assigned.
- H2O + Agmatine -> NH3 + N-Carbamoylputrescine in the cytosol. Agmatine iminohydrolase (EC 3.5.3.12), no gene assigned.
- H2O + 2 H+ + N-Carbamoylputrescine -> CO2 + NH3 + Putrescine in the cytosol. N-Carbamoylputrescine amidohydrolase (EC 3.5.1.53), no gene assigned.
- Acetyl-CoA + Putrescine -> CoA + H+ + N-Acetylputrescine in the cytosol. Acetyl-CoA:alkane-alpha,omega-diamine N-acetyltransferase (EC 2.3.1.57), no gene assigned.
- 2-Oxoglutarate + Putrescine <-> L-Glutamate + 4-Aminobutanal in the cytosol. putrescine:2-oxoglutarate aminotransferase (EC 2.6.1.29, 2.6.1.82), no gene assigned.
- ATP + L-Glutamate + H+ <-> ADP + L-Glutamyl 5-phosphate in the cytosol. ATP:L-glutamate 5-phosphotransferase (EC 2.7.2.11), no gene assigned.
- NADP + Phosphate + L-Glutamate5-semialdehyde <-> NADPH + L-Glutamyl 5-phosphate in the cytosol. L-Glutamate-5-semialdehyde:NADP+ 5-oxidoreductase (phosphorylationg) (EC 1.2.1.41), no gene assigned.
- H2O + NAD + 4-Aminobutanal -> NADH + 2 H+ + GABA in the cytosol. 4-aminobutanal:NAD+ 1-oxidoreductase (EC 1.2.1.19, 1.2.1.3), no gene assigned.
- H2O + N-Acetylornithine -> Acetate + Ornithine in the cytosol. N2-Acetyl-L-ornithine amidohydrolase (EC 3.5.1.14, 3.5.1.16), no gene assigned.
- Ornithine + Carbamoylphosphate -> Phosphate + 2 H+ + Citrulline in the cytosol. Carbamoyl-phosphate:L-ornithine carbamoyltransferase (EC 2.1.3.3), no gene assigned.
- NAD + L-Proline <-> NADH + H+ + 1-Pyrroline-5-carboxylate in the cytosol. L-Proline:NAD+ 5-oxidoreductase (EC 1.5.1.2), no gene assigned.
- NADP + L-Proline <-> NADPH + H+ + 1-Pyrroline-5-carboxylate in the cytosol. L-Proline:NADP+ 5-oxidoreductase (EC 1.5.1.2), no gene assigned.
- H2O + Creatinine -> Creatine in the cytosol. Creatinine amidohydrolase (EC 3.5.2.10), no gene assigned.
- H2O + H+ + Creatinine -> NH3 + N-Methylhydantoin in the cytosol. Creatinine iminohydrolase (EC 3.5.4.21), no gene assigned.
- H2O + 4-Guanidinobutanamide -> NH3 + 4-Guanidinobutanoate in the cytosol. 4-Guanidinobutanamide amidohydrolase (EC 3.5.1.4), no gene assigned.
- NAD + trans-4-Hydroxy-L-proline <-> NADH + H+ + 3-Hydroxy-L-1-pyrroline-5-carboxylate in the cytosol. trans-4-Hydroxy-L-proline:NAD+ 5-oxidoreductase (EC 1.5.1.2, 1.5.1.12), no gene assigned.
- NADP + trans-4-Hydroxy-L-proline <-> NADPH + H+ + 3-Hydroxy-L-1-pyrroline-5-carboxylate in the cytosol. trans-4-Hydroxy-L-proline:NADP+ 5-oxidoreductase (EC 1.5.1.2, 1.5.1.12), no gene assigned.
- Carbamoylphosphate + N-Acetylornithine -> Phosphate + 2 H+ + N-Acetyl-L-citrulline in the cytosol. carbamoyl-phosphate:N2-acetyl-L-ornithine carbamoyltransferase (EC 2.1.3.9), no gene assigned.